Phosphatidylcholine Biosynthesis PC(20:3(5Z,8Z,11Z)/20:3(5Z,8Z,11Z)) (SMP0070312, PW071328)

Organism: Mus musculus
Category: Metabolite Pathway / Metabolic
Propagated by homology from PW015536

Reactions and transport
1. Ethanolamine + Adenosine triphosphate => Adenosine diphosphate + Hydrogen Ion + O-Phosphoethanolamine; catalysed by Choline kinase alpha (Chka); EC 2.7.1.82
2. Cytidine triphosphate + O-Phosphoethanolamine => CDP-Ethanolamine + Pyrophosphate; catalysed by Ethanolamine-phosphate cytidylyltransferase (Pcyt2); EC 2.7.7.14
3. CDP-Ethanolamine + DG(20:3(5Z,8Z,11Z)/20:3(5Z,8Z,11Z)/0:0) => Cytidine monophosphate + PE(20:3(5Z,8Z,11Z)/20:3(5Z,8Z,11Z)); catalysed by Choline/ethanolaminephosphotransferase 1 (Cept1)
4. Transport: PE(20:3(5Z,8Z,11Z)/20:3(5Z,8Z,11Z)) [Mitochondrial Inner Membrane] => PE(20:3(5Z,8Z,11Z)/20:3(5Z,8Z,11Z)) [Mitochondrial membrane]
5. Transport: PE(20:3(5Z,8Z,11Z)/20:3(5Z,8Z,11Z)) [Endoplasmic Reticulum Membrane] => PE(20:3(5Z,8Z,11Z)/20:3(5Z,8Z,11Z)) [Mitochondrial membrane]
6. PE(20:3(5Z,8Z,11Z)/20:3(5Z,8Z,11Z)) + S-Adenosylmethionine => S-Adenosylhomocysteine + PE-NMe(20:3(5Z,8Z,11Z)/20:3(5Z,8Z,11Z)); catalysed by Phosphatidylethanolamine N-methyltransferase (Pemt)
7. PE-NMe(20:3(5Z,8Z,11Z)/20:3(5Z,8Z,11Z)) + S-Adenosylmethionine => S-Adenosylhomocysteine + PE-NMe2(20:3(5Z,8Z,11Z)/20:3(5Z,8Z,11Z)); catalysed by Phosphatidylethanolamine N-methyltransferase (Pemt); EC 2.1.1.71
8. PE-NMe2(20:3(5Z,8Z,11Z)/20:3(5Z,8Z,11Z)) + S-Adenosylmethionine => S-Adenosylhomocysteine + PC(20:3(5Z,8Z,11Z)/20:3(5Z,8Z,11Z)); catalysed by Phosphatidylethanolamine N-methyltransferase (Pemt); EC 2.1.1.71
9. Transport: PC(20:3(5Z,8Z,11Z)/20:3(5Z,8Z,11Z)) [Endoplasmic Reticulum Membrane] => PC(20:3(5Z,8Z,11Z)/20:3(5Z,8Z,11Z)) [Mitochondrial membrane]
10. Choline + Adenosine triphosphate => Adenosine diphosphate + Phosphorylcholine; catalysed by Choline kinase alpha (Chka)
11. Cytidine triphosphate + Phosphorylcholine => CDP-Choline + Pyrophosphate; catalysed by Choline-phosphate cytidylyltransferase A (Pcyt1a); EC 2.7.7.15
12. DG(20:3(5Z,8Z,11Z)/20:3(5Z,8Z,11Z)/0:0) + CDP-Choline => Cytidine monophosphate + PC(20:3(5Z,8Z,11Z)/20:3(5Z,8Z,11Z)) + Hydrogen Ion; catalysed by Choline/ethanolaminephosphotransferase 1 (Cept1)
13. PS(20:3(5Z,8Z,11Z)/20:3(5Z,8Z,11Z)) => PE(20:3(5Z,8Z,11Z)/20:3(5Z,8Z,11Z)) + Carbon dioxide; catalysed by Phosphatidylserine decarboxylase proenzyme, mitochondrial (Pisd)

Proteins
Choline-phosphate cytidylyltransferase A (Pcyt1a, P49586); Ethanolamine-phosphate cytidylyltransferase (Pcyt2, Q922E4); Choline kinase alpha (Chka, O54804); Choline/ethanolaminephosphotransferase 1 (Cept1, Q8BGS7); Phosphatidylethanolamine N-methyltransferase (Pemt, Q61907); Phosphatidylserine decarboxylase proenzyme, mitochondrial (Pisd, Q8BSF4)

Metabolites
Adenosine diphosphate; Adenosine triphosphate; CDP-Choline; CDP-Ethanolamine; Carbon dioxide; Choline; Cytidine monophosphate; Cytidine triphosphate; DG(20:3(5Z,8Z,11Z)/20:3(5Z,8Z,11Z)/0:0); Ethanolamine; Hydrogen Ion; O-Phosphoethanolamine; PC(20:3(5Z,8Z,11Z)/20:3(5Z,8Z,11Z)); PE(20:3(5Z,8Z,11Z)/20:3(5Z,8Z,11Z)); PE-NMe(20:3(5Z,8Z,11Z)/20:3(5Z,8Z,11Z)); PE-NMe2(20:3(5Z,8Z,11Z)/20:3(5Z,8Z,11Z)); PS(20:3(5Z,8Z,11Z)/20:3(5Z,8Z,11Z)); Phosphorylcholine; Pyrophosphate; S-Adenosylhomocysteine; S-Adenosylmethionine

Summary
Phosphatidylcholines (PC) are a class of phospholipids that incorporate a phosphocholine headgroup into a diacylglycerol backbone. They are the most abundant phospholipid in eukaryotic cell membranes and has both structural and signalling roles. In eukaryotes, there exist two phosphatidylcholine biosynthesis pathways: the Kennedy pathway and the methylation pathway. The Kennedy pathway begins with the direct phosphorylation of free choline into phosphocholine followed by conversion into CDP-choline and subsequently phosphatidylcholine. It is the major synthesis route in animals. The methylation pathway involves the 3 successive methylations of phosphatidylethanolamine to form phosphatidylcholine. The first reaction of the Kennedy pathway involves the cytosol-localized enzyme choline/ethanolamine kinase catalyzing the conversion of choline into phosphocholine. Second, choline-phosphate cytidylyltransferase, localized to the endoplasmic reticulum membrane, catalyzes the conversion of phosphocholine to CDP-choline. Last, choline/ethanolaminephosphotransferase catalyzes phosphatidylcholine biosynthesis from CDP-choline. It requires either magnesium or manganese ions as cofactors. A parallel Kennedy pathway forms phosphatidylethanolamine from ethanolamine - the only difference being a different enzyme, ethanolamine-phosphate cytidylyltransferase, catalyzing the second step. Phosphatidylethanolamine is also synthesized from phosphatidylserine in the mitochondrial membrane by phosphatidylserine decarboxylase. Phosphatidylethanolamine funnels into the methylation pathway in which phosphatidylethanolamine N-methyltransferase (PEMT) then catalyzes three sequential N-methylation steps to convert phosphatidylethanolamine to phosphatidylcholine. PEMT uses S-adenosyl-L-methionine as a methyl donor.

References
PMID 15489334, PMID 21183079, PMID 19468303, PMID 15161093, PMID 12693553